Cardiolipin Biosynthesis CL(18:2(9Z,12Z)/22:6(4Z,7Z,10Z,13Z,16Z,19Z)/22:6(4Z,7Z,10Z,13Z,16Z,19Z)/22:6(4Z,7Z,10Z,13Z,16Z,19Z)) (SMP0095031, PW096052)

Organism: Rattus norvegicus
Category: Metabolic

Description
Cardiolipin (CL) is an important component of the inner mitochondrial membrane where it constitutes about 20% of the total lipid composition. It is essential for the optimal function of numerous enzymes that are involved in mitochondrial energy metabolism (Wikipedia). Cardiolipin biosynthesis occurs mainly in the mitochondria, but there also exists an alternative synthesis route for CDP-diacylglycerol that takes place in the endoplasmic reticulum. This second route may supplement this pathway. All membrane-localized enzymes are coloured dark green in the image. First, dihydroxyacetone phosphate (or glycerone phosphate) from glycolysis is used by the cytosolic enzyme glycerol-3-phosphate dehydrogenase [NAD(+)] to synthesize sn-glycerol 3-phosphate. Second, the mitochondrial outer membrane enzyme glycerol-3-phosphate acyltransferase esterifies an acyl-group to the sn-1 position of sn-glycerol 3-phosphate to form 1-acyl-sn-glycerol 3-phosphate (lysophosphatidic acid or LPA). Third, the enzyme 1-acyl-sn-glycerol-3-phosphate acyltransferase converts LPA into phosphatidic acid (PA or 1,2-diacyl-sn-glycerol 3-phosphate) by esterifying an acyl-group to the sn-2 position of the glycerol backbone. PA is then transferred to the inner mitochondrial membrane to continue cardiolipin synthesis. Fourth, magnesium-dependent phosphatidate cytidylyltransferase catalyzes the conversion of PA into CDP-diacylglycerol. Fifth, CDP-diacylglycerol--glycerol-3-phosphate 3-phosphatidyltransferase synthesizes phosphatidylglycerophosphate (PGP). Sixth, phosphatidylglycerophosphatase and protein-tyrosine phosphatase dephosphorylates PGP to form phosphatidylglycerol (PG). Last, cardiolipin synthase catalyzes the synthesis of cardiolipin by transferring a phosphatidyl group from a second CDP-diacylglycerol to PG. It requires a divalent metal cation cofactor.

Proteins
Phosphatidate cytidylyltransferase (Cds2, G3V8W2); Phosphatidylglycerophosphatase and protein-tyrosine phosphatase 1 (Ptpmt1, G3V7B6); CDP-diacylglycerol--glycerol-3-phosphate 3-phosphatidyltransferase (Pgs1, D4A5W8); Cardiolipin synthase (CMP-forming) (Crls1, Q5U2V5); Glycerol-3-phosphate dehydrogenase [NAD(+)] (Gpd1l, D3ZAP9); Glycerol-3-phosphate acyltransferase 2, mitochondrial (Gpat2, D3ZI76); 1-acylglycerol-3-phosphate O-acyltransferase 1

Metabolites
CDP-DG(18:2(9Z,12Z)/22:6(4Z,7Z,10Z,13Z,16Z,19Z)); CDP-DG(22:6(4Z,7Z,10Z,13Z,16Z,19Z)/22:6(4Z,7Z,10Z,13Z,16Z,19Z)); CL(18:2(9Z,12Z)/22:6(4Z,7Z,10Z,13Z,16Z,19Z)/22:6(4Z,7Z,10Z,13Z,16Z,19Z)/22:6(4Z,7Z,10Z,13Z,16Z,19Z)); Coenzyme A; Cytidine monophosphate; Cytidine triphosphate; Dihydroxyacetone phosphate; Docosahexaenoyl-CoA; Glycerol 3-phosphate; Hydrogen Ion; LPA(18:2(9Z,12Z)/0:0); Linoleoyl-CoA; NAD; NADH; PA(18:2(9Z,12Z)/22:6(4Z,7Z,10Z,13Z,16Z,19Z)); PG(18:2(9Z,12Z)/22:6(4Z,7Z,10Z,13Z,16Z,19Z)); PGP(18:2(9Z,12Z)/22:6(4Z,7Z,10Z,13Z,16Z,19Z)); Phosphate; Pyrophosphate; Water

Reactions and transport
1. NADH + Dihydroxyacetone phosphate + Hydrogen Ion => NAD + Glycerol 3-phosphate; catalysed by Glycerol-3-phosphate dehydrogenase [NAD(+)], cytoplasmic (Gpd1l)
2. Linoleoyl-CoA + Glycerol 3-phosphate => Coenzyme A + LPA(18:2(9Z,12Z)/0:0); catalysed by Glycerol-3-phosphate acyltransferase 2, mitochondrial (Gpat2)
3. Docosahexaenoyl-CoA + LPA(18:2(9Z,12Z)/0:0) => Coenzyme A + PA(18:2(9Z,12Z)/22:6(4Z,7Z,10Z,13Z,16Z,19Z)); catalysed by 1-acylglycerol-3-phosphate O-acyltransferase 1
4. Transport: PA(18:2(9Z,12Z)/22:6(4Z,7Z,10Z,13Z,16Z,19Z)) [Mitochondrial Outer Membrane] => PA(18:2(9Z,12Z)/22:6(4Z,7Z,10Z,13Z,16Z,19Z)) [Mitochondrial Inner Membrane]
5. Cytidine triphosphate + PA(18:2(9Z,12Z)/22:6(4Z,7Z,10Z,13Z,16Z,19Z)) => CDP-DG(18:2(9Z,12Z)/22:6(4Z,7Z,10Z,13Z,16Z,19Z)) + Pyrophosphate; catalysed by Phosphatidate cytidylyltransferase (Cds2); EC 2.7.7.41
6. CDP-DG(18:2(9Z,12Z)/22:6(4Z,7Z,10Z,13Z,16Z,19Z)) + Glycerol 3-phosphate => Cytidine monophosphate + PGP(18:2(9Z,12Z)/22:6(4Z,7Z,10Z,13Z,16Z,19Z)); catalysed by CDP-diacylglycerol--glycerol-3-phosphate 3-phosphatidyltransferase (Pgs1); EC 2.7.8.5
7. Water + PGP(18:2(9Z,12Z)/22:6(4Z,7Z,10Z,13Z,16Z,19Z)) => PG(18:2(9Z,12Z)/22:6(4Z,7Z,10Z,13Z,16Z,19Z)) + Phosphate; catalysed by Phosphatidylglycerophosphatase and protein-tyrosine phosphatase 1 (Ptpmt1)
8. PG(18:2(9Z,12Z)/22:6(4Z,7Z,10Z,13Z,16Z,19Z)) + CDP-DG(22:6(4Z,7Z,10Z,13Z,16Z,19Z)/22:6(4Z,7Z,10Z,13Z,16Z,19Z)) => Cytidine monophosphate + CL(18:2(9Z,12Z)/22:6(4Z,7Z,10Z,13Z,16Z,19Z)/22:6(4Z,7Z,10Z,13Z,16Z,19Z)/22:6(4Z,7Z,10Z,13Z,16Z,19Z)); catalysed by Cardiolipin synthase (CMP-forming) (Crls1)

Linked pathways
Glycolysis via Dihydroxyacetone phosphate